Amino sugar and nucleotide sugar metabolism in Xanthomonas oryzae pv. oryzae KACC 10331
Subsystem of KBase model GCF_000007385.1, a genome-scale metabolic model of Xanthomonas oryzae pv. oryzae KACC 10331. It holds 9 reactions and 11 genes.
The model file names no subsystems; reactions are grouped by the subsystem or pathway that their identifiers have in BiGG, VMH, KEGG or MetaCyc, so a group may be only a fragment of its pathway.

reaction | equation | compartment | EC | gene rule | PMID
UDP-N-acetylmuramate:NADP+ oxidoreductase | NADP + UDP-MurNAc ⇌ NADPH + H+ + UDP-N-acetylglucosamine enolpyruvate | cytosol | 1.1.1.158, 1.3.1.98 | XOO_RS10935 | -
Phosphoenolpyruvate:UDP-N-acetyl-D-glucosamine 1-carboxyvinyl-transferase | UDP-N-acetylglucosamine + Phosphoenolpyruvate ⇌ Phosphate + UDP-N-acetylglucosamine enolpyruvate | cytosol | 2.5.1.7 | XOO_RS06270 | -
chitobiose N-acetylglucosaminohydrolase | H2O + Chitobiose → 2 N-Acetyl-D-glucosamine | cytosol | 3.2.1.52 | XOO_RS08745 | -
ATP:N-acetyl-D-glucosamine 6-phosphotransferase | ATP + N-Acetyl-D-glucosamine ⇌ ADP + H+ + N-Acetyl-D-glucosamine 6-phosphate | cytosol | 2.7.1.59 | XOO_RS08480 and XOO_RS08765 and XOO_RS08485 and XOO_RS08475 | -
N-Acetyl-D-glucosamine-6-phosphate amidohydrolase | H2O + N-Acetyl-D-glucosamine 6-phosphate ⇌ Acetate + D-Glucosamine phosphate | cytosol | 3.5.1.25 | XOO_RS19360 | -
D-glucosamine-6-phosphate aminohydrolase (ketol isomerizing) | H2O + D-Glucosamine phosphate → NH3 + D-fructose-6-phosphate | cytosol | 3.5.99.6 | XOO_RS19365 | -
D-Glucosamine 1-phosphate 1,6-phosphomutase | D-Glucosamine1-phosphate ⇌ D-Glucosamine phosphate | cytosol | 5.4.2.10 | XOO_RS16075 | -
Acetyl-CoA:D-glucosamine-1-phosphate N-acetyltransferase | Acetyl-CoA + D-Glucosamine1-phosphate → CoA + H+ + N-Acetyl-D-glucosamine1-phosphate | cytosol | 2.3.1.157 | XOO_RS03570 | -
UTP:N-acetyl-alpha-D-glucosamine-1-phosphate uridylyltransferase | UTP + N-Acetyl-D-glucosamine1-phosphate ⇌ PPi + UDP-N-acetylglucosamine | cytosol | 2.7.7.23 | XOO_RS03570 | -